Path2Models BMID000000140378: Tropane, piperidine and pyridine alkaloid biosynthesis
Organism: Rhizobium leguminosarum bv. trifolii (strain WSM2304)
5 reactions and 11 genes.
The model assigns no subsystems; reactions are grouped by the KEGG pathway of their KEGG reaction, so a group may be only a fragment of its pathway. Arrows are two-way because the pipeline did not curate directions.

1. L-Phenylalanine:2-oxoglutarate aminotransferase (MNXR32168_i), EC 2.6.1.1, 2.6.1.24, 2.6.1.42, 2.6.1.5, 2.6.1.57, 2.6.1.58, 2.6.1.60, 2.6.1.7, 2.6.1.9
   2-oxoglutarate + L-phenylalanine <=> keto-phenylpyruvate + L-glutamate  (intracellular)
   Genes: Rleg2_5386 or Rleg2_0967 or Rleg2_3580 or Rleg2_3830 or Rleg2_2736 or Rleg2_4551 or MetaCyc_GJB3_4617_MONOMER or MetaCyc_GJB3_229_MONOMER or MetaCyc_GJB3_2772_MONOMER

2. L-phenylalanine:pyruvate aminotransferase (MNXR8072_i), EC 2.6.1.58
   pyruvate + L-phenylalanine <=> keto-phenylpyruvate + L-alanine zwitterion  (intracellular)
   Genes: Rleg2_0967 or Rleg2_2736 or Rleg2_3580 or Rleg2_3830 or Rleg2_4551 or Rleg2_5386

3. L-Lysine:NAD+ 6-oxidoreductase (deaminating) (MNXR7284_i), EC 1.4.1.18
   H2O + L-lysinium(1+) + NAD(+) <=> H(+) + NADH(2-) + NH4(+) + allysine zwitterion  (intracellular)

4. (S)-2-Amino-6-oxohexanoate hydro-lyase (spontaneous) (MNXR317_i), EC 1.4.1.18
   H(+) + H2O + L-1-piperideine-6-carboxylate <=> allysine zwitterion  (intracellular)

5. putrescine:putrescine 4-aminobutyltransferase (ammonia-forming) (MNXR3050_i), EC 2.5.1.44
   NH4(+) + sym-homospermidinium(3+) <=> 2 putrescine  (intracellular)
   Genes: Rleg2_3300 or MetaCyc_GJB3_3345_MONOMER